One subsystem of Path2Models BMID000000141702, a genome-scale metabolic model of Neisseria gonorrhoeae (strain ATCC 700825 / FA 1090): 2 reactions and 2 genes.
The model assigns no subsystems; reactions are grouped by the KEGG pathway of their KEGG reaction, so a group may be only a fragment of its pathway. Arrows are two-way because the pipeline did not curate directions.

reaction | equation | compartment | EC | gene rule | PMID
1-hydroxymethylnaphthalene:NAD+ oxidoreductase | H(+) + NADH(2-) + 1-naphthaldehyde <-> (1-naphthyl)methanol + NAD(+) | intracellular | 1.1.1.1 | NGO0711 or NGO1442 | -
(2-naphthyl)methanol:NAD+ oxidoreductase | H(+) + NADH(2-) + 2-naphthaldehyde <-> (2-naphthyl)methanol + NAD(+) | intracellular | 1.1.1.1, 1.1.1.90 | NGO0711 or NGO1442 | -

Subsystem: Naphthalene degradation